One subsystem of human (SysBioChalmers/EnzymeConstrained_humanModels), a genome-scale metabolic model of Homo sapiens: 55 reactions and 10 genes.

- AMP + lauroyl-CoA + PPi <=> ATP + CoA + lauric acid in the endoplasmic reticulum. Long-Chain-Fatty-Acid Coenzyme A Ligase (EC 6.2.1.3), encoded by (ACSL4) or (ACSBG1) or (ACSL3) or (ACSBG2) or (SLC27A2) or (ACSL1) or (ACSL6) or (ACSL5).
- AMP + PPi + tridecanoyl-CoA <=> ATP + CoA + tridecylic acid in the endoplasmic reticulum. Long-Chain-Fatty-Acid Coenzyme A Ligase (EC 6.2.1.3), encoded by (ACSL4) or (ACSBG1) or (ACSL3) or (ACSBG2) or (SLC27A2) or (ACSL1) or (ACSL6) or (ACSL5).
- AMP + myristoyl-CoA + PPi <=> ATP + CoA + myristic acid in the endoplasmic reticulum. Long-Chain-Fatty-Acid Coenzyme A Ligase (EC 6.2.1.3), encoded by (ACSL4) or (ACSBG1) or (ACSL3) or (ACSBG2) or (SLC27A2) or (ACSL1) or (ACSL6) or (ACSL5).
- 5-tetradecenoyl-CoA + AMP + PPi <=> ATP + CoA + physeteric acid in the endoplasmic reticulum. Long-Chain-Fatty-Acid Coenzyme A Ligase (EC 6.2.1.3), encoded by (ACSL4) or (ACSBG1) or (ACSL3) or (ACSBG2) or (SLC27A2) or (ACSL1) or (ACSL6) or (ACSL5).
- (9E)-tetradecenoic acid + ATP + CoA <=> (9E)-tetradecenoyl-CoA + AMP + PPi in the endoplasmic reticulum. Long-Chain-Fatty-Acid Coenzyme A Ligase (EC 6.2.1.3), encoded by (ACSL4) or (ACSBG1) or (ACSL3) or (ACSBG2) or (SLC27A2) or (ACSL1) or (ACSL6) or (ACSL5).
- (7Z)-tetradecenoic acid + ATP + CoA <=> (7Z)-tetradecenoyl-CoA + AMP + PPi in the endoplasmic reticulum. Long-Chain-Fatty-Acid Coenzyme A Ligase (EC 6.2.1.3), encoded by (ACSL4) or (ACSBG1) or (ACSL3) or (ACSBG2) or (SLC27A2) or (ACSL1) or (ACSL6) or (ACSL5).
- AMP + pentadecanoyl-CoA + PPi <=> ATP + CoA + pentadecylic acid in the endoplasmic reticulum. Long-Chain-Fatty-Acid Coenzyme A Ligase (EC 6.2.1.3), encoded by (ACSL4) or (ACSBG1) or (ACSL3) or (ACSBG2) or (SLC27A2) or (ACSL1) or (ACSL6) or (ACSL5).
- AMP + palmitoyl-CoA + PPi <=> ATP + CoA + palmitate in the endoplasmic reticulum. HMR_2949 (EC 6.2.1.3), encoded by (ACSL4) or (ACSBG1) or (ACSL3) or (ACSBG2) or (SLC27A2) or (ACSL1) or (ACSL6) or (ACSL5).
- 7-hexadecenoyl-CoA + AMP + PPi <=> 7-palmitoleic acid + ATP + CoA in the endoplasmic reticulum. Long-Chain-Fatty-Acid Coenzyme A Ligase (EC 6.2.1.3), encoded by (ACSL4) or (ACSBG1) or (ACSL3) or (ACSBG2) or (SLC27A2) or (ACSL1) or (ACSL6) or (ACSL5).
- AMP + palmitoleoyl-CoA + PPi <=> ATP + CoA + palmitolate in the endoplasmic reticulum. HMR_2952 (EC 6.2.1.3), encoded by (ACSL4) or (ACSBG1) or (ACSL3) or (ACSBG2) or (SLC27A2) or (ACSL1) or (ACSL6) or (ACSL5).
- AMP + heptadecanoyl-CoA + PPi <=> ATP + CoA + margaric acid in the endoplasmic reticulum. Long-Chain-Fatty-Acid Coenzyme A Ligase (EC 6.2.1.3), encoded by (ACSL4) or (ACSBG1) or (ACSL3) or (ACSBG2) or (SLC27A2) or (ACSL1) or (ACSL6) or (ACSL5).
- (10Z)-heptadecenoic acid + ATP + CoA <=> (10Z)-heptadecenoyl-CoA + AMP + PPi in the endoplasmic reticulum. Long-Chain-Fatty-Acid Coenzyme A Ligase (EC 6.2.1.3), encoded by (ACSL4) or (ACSBG1) or (ACSL3) or (ACSBG2) or (SLC27A2) or (ACSL1) or (ACSL6) or (ACSL5).
- 9-heptadecenoyl-CoA + AMP + PPi <=> 9-heptadecylenic acid + ATP + CoA in the endoplasmic reticulum. Long-Chain-Fatty-Acid Coenzyme A Ligase (EC 6.2.1.3), encoded by (ACSL4) or (ACSBG1) or (ACSL3) or (ACSBG2) or (SLC27A2) or (ACSL1) or (ACSL6) or (ACSL5).
- AMP + PPi + stearoyl-CoA <=> ATP + CoA + stearate in the endoplasmic reticulum. Long-Chain-Fatty-Acid Coenzyme A Ligase (EC 6.2.1.3), encoded by (ACSL4) or (ACSBG1) or (ACOT2) or (ACSL3) or (ACSBG2) or (SLC27A2) or (ACSL1) or (ACSL6) or (ACOT4) or (ACSL5).
- ATP + CoA + oleate => AMP + oleoyl-CoA + PPi in the endoplasmic reticulum. HMR_2959 (EC 6.2.1.3), encoded by (ACSL4) or (ACSBG1) or (ACSL3) or (ACSBG2) or (SLC27A2) or (ACSL1) or (ACSL6) or (ACSL5).
- (9E)-octadecenoyl-CoA + AMP + PPi <=> ATP + CoA + elaidate in the endoplasmic reticulum. Long-Chain-Fatty-Acid Coenzyme A Ligase (EC 6.2.1.3), encoded by (ACSL4) or (ACSBG1) or (ACSL3) or (ACSBG2) or (SLC27A2) or (ACSL1) or (ACSL6) or (ACSL5).
- (13Z)-octadecenoic acid + ATP + CoA <=> (13Z)-octadecenoyl-CoA + AMP + PPi in the endoplasmic reticulum. Long-Chain-Fatty-Acid Coenzyme A Ligase (EC 6.2.1.3), encoded by (ACSL4) or (ACSBG1) or (ACSL3) or (ACSBG2) or (SLC27A2) or (ACSL1) or (ACSL6) or (ACSL5).
- AMP + cis-vaccenoyl-CoA + PPi <=> ATP + cis-vaccenic acid + CoA in the endoplasmic reticulum. Long-Chain-Fatty-Acid Coenzyme A Ligase (EC 6.2.1.3), encoded by (ACSL4) or (ACSBG1) or (ACSL3) or (ACSBG2) or (SLC27A2) or (ACSL1) or (ACSL6) or (ACSL5).
- (6Z,9Z)-octadecadienoic acid + ATP + CoA <=> (6Z,9Z)-octadecadienoyl-CoA + AMP + PPi in the endoplasmic reticulum. Long-Chain-Fatty-Acid Coenzyme A Ligase (EC 6.2.1.3), encoded by (ACSL4) or (ACSBG1) or (ACSL3) or (ACSBG2) or (SLC27A2) or (ACSL1) or (ACSL6) or (ACSL5).
- AMP + nonadecanoyl-CoA + PPi <=> ATP + CoA + nonadecylic acid in the endoplasmic reticulum. Long-Chain-Fatty-Acid Coenzyme A Ligase (EC 6.2.1.3), encoded by (ACSL4) or (ACSBG1) or (ACSL3) or (ACSBG2) or (SLC27A2) or (ACSL1) or (ACSL6) or (ACSL5).
- AMP + eicosanoyl-CoA + PPi <=> ATP + CoA + eicosanoate in the endoplasmic reticulum. Long-Chain-Fatty-Acid Coenzyme A Ligase (EC 6.2.1.3), encoded by (ACSL4) or (ACSBG1) or (ACSL3) or (ACSBG2) or (SLC27A2) or (ACSL1) or (ACSL6) or (ACSL5).
- (11Z)-eicosenoyl-CoA + AMP + PPi <=> ATP + cis-gondoic acid + CoA in the endoplasmic reticulum. Long-Chain-Fatty-Acid Coenzyme A Ligase (EC 6.2.1.3), encoded by (ACSL4) or (ACSBG1) or (ACSL3) or (ACSBG2) or (SLC27A2) or (ACSL1) or (ACSL6) or (ACSL5).
- (13Z)-eicosenoic acid + ATP + CoA <=> (13Z)-eicosenoyl-CoA + AMP + PPi in the endoplasmic reticulum. Long-Chain-Fatty-Acid Coenzyme A Ligase (EC 6.2.1.3), encoded by (ACSL4) or (ACSBG1) or (ACSL3) or (ACSBG2) or (SLC27A2) or (ACSL1) or (ACSL6) or (ACSL5).
- 9-eicosenoic acid + ATP + CoA <=> 9-eicosenoyl-CoA + AMP + PPi in the endoplasmic reticulum. Long-Chain-Fatty-Acid Coenzyme A Ligase (EC 6.2.1.3), encoded by (ACSL4) or (ACSBG1) or (ACSL3) or (ACSBG2) or (SLC27A2) or (ACSL1) or (ACSL6) or (ACSL5).
- (8Z,11Z)-eicosadienoyl-CoA + AMP + PPi <=> 8,11-eicosadienoic acid + ATP + CoA in the endoplasmic reticulum. Long-Chain-Fatty-Acid Coenzyme A Ligase (EC 6.2.1.3), encoded by (ACSL4) or (ACSBG1) or (ACSL3) or (ACSBG2) or (SLC27A2) or (ACSL1) or (ACSL6) or (ACSL5).
- (5Z,8Z,11Z)-eicosatrienoyl-CoA + AMP + PPi <=> ATP + CoA + mead acid in the endoplasmic reticulum. Long-Chain-Fatty-Acid Coenzyme A Ligase (EC 6.2.1.3), encoded by (ACSL4) or (ACSBG1) or (ACSL3) or (ACSBG2) or (SLC27A2) or (ACSL1) or (ACSL6) or (ACSL5).
- AMP + heneicosanoyl-CoA + PPi <=> ATP + CoA + henicosanoic acid in the endoplasmic reticulum. Long-Chain-Fatty-Acid Coenzyme A Ligase (EC 6.2.1.3), encoded by (ACSL4) or (ACSBG1) or (ACSL3) or (ACSBG2) or (SLC27A2) or (ACSL1) or (ACSL6) or (ACSL5).
- AMP + docosanoyl-CoA + PPi <=> ATP + behenic acid + CoA in the endoplasmic reticulum. Long-Chain-Fatty-Acid Coenzyme A Ligase (EC 6.2.1.3), encoded by (ACSL4) or (ACSBG1) or (ACSL3) or (ACSBG2) or (SLC27A2) or (ACSL1) or (ACSL6) or (ACSL5).
- (13Z)-docosenoyl-CoA + AMP + PPi <=> ATP + cis-erucic acid + CoA in the endoplasmic reticulum. Long-Chain-Fatty-Acid Coenzyme A Ligase (EC 6.2.1.3), encoded by (ACSL4) or (ACSBG1) or (ACSL3) or (ACSBG2) or (SLC27A2) or (ACSL1) or (ACSL6) or (ACSL5).
- (11Z)-docosenoyl-CoA + AMP + PPi <=> ATP + cis-cetoleic acid + CoA in the endoplasmic reticulum. Long-Chain-Fatty-Acid Coenzyme A Ligase (EC 6.2.1.3), encoded by (ACSL4) or (ACSBG1) or (ACSL3) or (ACSBG2) or (SLC27A2) or (ACSL1) or (ACSL6) or (ACSL5).
- AMP + PPi + tricosanoyl-CoA <=> ATP + CoA + tricosanoic acid in the endoplasmic reticulum. Long-Chain-Fatty-Acid Coenzyme A Ligase (EC 6.2.1.3), encoded by (ACSL4) or (ACSBG1) or (ACSL3) or (ACSBG2) or (SLC27A2) or (ACSL1) or (ACSL6) or (ACSL5).
- AMP + PPi + tetracosanoyl-CoA <=> ATP + CoA + lignocerate in the endoplasmic reticulum. Long-Chain-Fatty-Acid Coenzyme A Ligase (EC 6.2.1.3), encoded by (ACSL4) or (ACSBG1) or (ACSL3) or (ACSBG2) or (SLC27A2) or (ACSL1) or (ACSL6) or (ACSL5).
- (15Z)-tetracosenoyl-CoA + AMP + PPi <=> ATP + CoA + nervonic acid in the endoplasmic reticulum. Long-Chain-Fatty-Acid Coenzyme A Ligase (EC 6.2.1.3), encoded by (ACSL4) or (ACSBG1) or (ACSL3) or (ACSBG2) or (SLC27A2) or (ACSL1) or (ACSL6) or (ACSL5).
- AMP + hexacosanoyl-CoA + PPi <=> ATP + cerotic acid + CoA in the endoplasmic reticulum. Long-Chain-Fatty-Acid Coenzyme A Ligase (EC 6.2.1.3), encoded by (ACSL4) or (ACSBG1) or (ACSL3) or (ACSBG2) or (SLC27A2) or (ACSL1) or (ACSL6) or (ACSL5).
- AMP + hexacosenoyl-CoA + PPi <=> ATP + CoA + ximenic acid in the endoplasmic reticulum. Long-Chain-Fatty-Acid Coenzyme A Ligase (EC 6.2.1.3), encoded by (ACSL4) or (ACSBG1) or (ACSL3) or (ACSBG2) or (SLC27A2) or (ACSL1) or (ACSL6) or (ACSL5).
- AMP + linolenoyl-CoA + PPi <=> ATP + CoA + linolenate in the endoplasmic reticulum. HMR_2981 (EC 6.2.1.3), encoded by (ACSL4) or (ACSBG1) or (ACSL3) or (ACSBG2) or (SLC27A2) or (ACSL1) or (ACSL6) or (ACSL5).
- (6Z,9Z,12Z,15Z)-octadecatetraenoyl-CoA + AMP + PPi <=> ATP + CoA + stearidonic acid in the endoplasmic reticulum. Long-Chain-Fatty-Acid Coenzyme A Ligase (EC 6.2.1.3), encoded by (ACSL4) or (ACSBG1) or (ACSL3) or (ACSBG2) or (SLC27A2) or (ACSL1) or (ACSL6) or (ACSL5).
- (8Z,11Z,14Z,17Z)-eicosatetraenoyl-CoA + AMP + PPi <=> ATP + CoA + omega-3-arachidonic acid in the endoplasmic reticulum. Long-Chain-Fatty-Acid Coenzyme A Ligase (EC 6.2.1.3), encoded by (ACSL4) or (ACSBG1) or (ACSL3) or (ACSBG2) or (SLC27A2) or (ACSL1) or (ACSL6) or (ACSL5).
- (5Z,8Z,11Z,14Z,17Z)-eicosapentaenoyl-CoA + AMP + PPi <=> ATP + CoA + EPA in the endoplasmic reticulum. HMR_2984 (EC 6.2.1.3), encoded by (ACSL4) or (ACSBG1) or (ACSL3) or (ACSBG2) or (SLC27A2) or (ACSL1) or (ACSL6) or (ACSL5).
- (7Z,10Z,13Z,16Z,19Z)-docosapentaenoyl-CoA + AMP + PPi <=> ATP + CoA + DPA in the endoplasmic reticulum. Long-Chain-Fatty-Acid Coenzyme A Ligase (EC 6.2.1.3), encoded by (ACSL4) or (ACSBG1) or (ACSL3) or (ACSBG2) or (SLC27A2) or (ACSL1) or (ACSL6) or (ACSL5).
- (9Z,12Z,15Z,18Z,21Z)-TPA + ATP + CoA <=> (9Z,12Z,15Z,18Z,21Z)-tetracosapentaenoyl-CoA + AMP + PPi in the endoplasmic reticulum. Long-Chain-Fatty-Acid Coenzyme A Ligase (EC 6.2.1.3), encoded by (ACSL4) or (ACSBG1) or (ACSL3) or (ACSBG2) or (SLC27A2) or (ACSL1) or (ACSL6) or (ACSL5).
- (6Z,9Z,12Z,15Z,18Z,21Z)-THA + ATP + CoA <=> (6Z,9Z,12Z,15Z,18Z,21Z)-tetracosahexaenoyl-CoA + AMP + PPi in the endoplasmic reticulum. HMR_2987 (EC 6.2.1.3), encoded by (ACSL4) or (ACSBG1) or (ACSL3) or (ACSBG2) or (SLC27A2) or (ACSL1) or (ACSL6) or (ACSL5).
- (4Z,7Z,10Z,13Z,16Z,19Z)-docosahexaenoyl-CoA + AMP + PPi <=> ATP + CoA + DHA in the endoplasmic reticulum. Long-Chain-Fatty-Acid Coenzyme A Ligase (EC 6.2.1.3), encoded by (ACSL4) or (ACSBG1) or (ACSL3) or (ACSBG2) or (SLC27A2) or (ACSL1) or (ACSL6) or (ACSL5).
- (11Z,14Z,17Z)-eicosatrienoic acid + ATP + CoA <=> (11Z,14Z,17Z)-eicosatrienoyl-CoA + AMP + PPi in the endoplasmic reticulum. Long-Chain-Fatty-Acid Coenzyme A Ligase (EC 6.2.1.3), encoded by (ACSL4) or (ACSBG1) or (ACSL3) or (ACSBG2) or (SLC27A2) or (ACSL1) or (ACSL6) or (ACSL5).
- 13,16,19-docosatrienoic acid + ATP + CoA <=> 13,16,19-docosatrienoyl-CoA + AMP + PPi in the endoplasmic reticulum. Long-Chain-Fatty-Acid Coenzyme A Ligase (EC 6.2.1.3), encoded by (ACSL4) or (ACSBG1) or (ACSL3) or (ACSBG2) or (SLC27A2) or (ACSL1) or (ACSL6) or (ACSL5).
- AMP + linoleoyl-CoA + PPi <=> ATP + CoA + linoleate in the endoplasmic reticulum. HMR_2991 (EC 6.2.1.3), encoded by (ACSL4) or (ACSBG1) or (ACSL3) or (ACSBG2) or (SLC27A2) or (ACSL1) or (ACSL6) or (ACSL5).
- AMP + gamma-linolenoyl-CoA + PPi <=> ATP + CoA + gamma-linolenate in the endoplasmic reticulum. HMR_2992 (EC 6.2.1.3), encoded by (ACSL4) or (ACSBG1) or (ACSL3) or (ACSBG2) or (SLC27A2) or (ACSL1) or (ACSL6) or (ACSL5).
- AMP + dihomo-gamma-linolenoyl-CoA + PPi <=> ATP + CoA + dihomo-gamma-linolenate in the endoplasmic reticulum. Long-Chain-Fatty-Acid Coenzyme A Ligase (EC 6.2.1.3), encoded by (ACSL4) or (ACSBG1) or (ACSL3) or (ACSBG2) or (SLC27A2) or (ACSL1) or (ACSL6) or (ACSL5).
- AMP + arachidonyl-CoA + PPi <=> arachidonate + ATP + CoA in the endoplasmic reticulum. HMR_2996 (EC 6.2.1.3), encoded by (ACSL4) or (ACSBG1) or (ACSL3) or (ACSBG2) or (SLC27A2) or (ACSL1) or (ACSL6) or (ACSL5).
- (7Z,10Z,13Z,16Z)-docosatetraenoyl-CoA + AMP + PPi <=> adrenic acid + ATP + CoA in the endoplasmic reticulum. Long-Chain-Fatty-Acid Coenzyme A Ligase (EC 6.2.1.3), encoded by (ACSL4) or (ACSBG1) or (ACSL3) or (ACSBG2) or (SLC27A2) or (ACSL1) or (ACSL6) or (ACSL5).
- (9Z,12Z,15Z,18Z)-TTA + ATP + CoA <=> (9Z,12Z,15Z,18Z)-tetracosatetraenoyl-CoA + AMP + PPi in the endoplasmic reticulum. Long-Chain-Fatty-Acid Coenzyme A Ligase (EC 6.2.1.3), encoded by (ACSL4) or (ACSBG1) or (ACSL3) or (ACSBG2) or (SLC27A2) or (ACSL1) or (ACSL6) or (ACSL5).
- (6Z,9Z,12Z,15Z,18Z)-TPA + ATP + CoA <=> (6Z,9Z,12Z,15Z,18Z)-tetracosapentaenoyl-CoA + AMP + PPi in the endoplasmic reticulum. HMR_3000 (EC 6.2.1.3), encoded by (ACSL4) or (ACSBG1) or (ACSL3) or (ACSBG2) or (SLC27A2) or (ACSL1) or (ACSL6) or (ACSL5).
- (4Z,7Z,10Z,13Z,16Z)-DPA + ATP + CoA <=> (4Z,7Z,10Z,13Z,16Z)-docosapentaenoyl-CoA + AMP + PPi in the endoplasmic reticulum. Long-Chain-Fatty-Acid Coenzyme A Ligase (EC 6.2.1.3), encoded by (ACSL4) or (ACSBG1) or (ACSL3) or (ACSBG2) or (SLC27A2) or (ACSL1) or (ACSL6) or (ACSL5).
- (11Z,14Z)-eicosadienoic acid + ATP + CoA <=> (11Z,14Z)-eicosadienoyl-CoA + AMP + PPi in the endoplasmic reticulum. Long-Chain-Fatty-Acid Coenzyme A Ligase (EC 6.2.1.3), encoded by (ACSL4) or (ACSBG1) or (ACSL3) or (ACSBG2) or (SLC27A2) or (ACSL1) or (ACSL6) or (ACSL5).
- (13Z,16Z)-docosadienoic acid + ATP + CoA <=> (13Z,16Z)-docosadienoyl-CoA + AMP + PPi in the endoplasmic reticulum. Long-Chain-Fatty-Acid Coenzyme A Ligase (EC 6.2.1.3), encoded by (ACSL4) or (ACSBG1) or (ACSL3) or (ACSBG2) or (SLC27A2) or (ACSL1) or (ACSL6) or (ACSL5).

Genes: ACSL4, ACSBG1, ACSL3, ACSBG2, SLC27A2, ACSL1, ACSL6, ACSL5, ACOT2, ACOT4

Subsystem: Fatty acid activation (endoplasmic reticular)